filtered-Reactions.tbl (DriesClose/Validation-PaRMMoSaHN): L-cysteine biosynthesis III (from L-homocysteine)
Organism: an organism or community that the file does not name
6 reactions and 5 genes.

1. L-cystathionine cysteine-lyase (deaminating; 2-oxobutanoate-forming) (rxn00742_c0), EC 4.4.1.1, 4.2.1.15
   H2O + Cystathionine => NH3 + 2-Oxobutyrate + L-Cysteine  (cytosol)
   Genes: BCPNCO_02180

2. L-Cysteine hydrogen-sulfide-lyase (deaminating; pyruvate-forming) (rxn00566_c0), EC 4.4.1.1, 4.2.1.15
   H2O + L-Cysteine => H+ + Pyruvate + NH3 + H2S  (cytosol)
   Genes: BCPNCO_00570 or BCPNCO_02180 or BCPNCO_02185 or BCPNCO_04915 or BCPNCO_14250

3. L-Cystine L-Cysteine-lyase (deaminating) (rxn01735_c0), EC 4.4.1.1, 4.2.1.15
   H2O + L-Cystine <=> Pyruvate + NH3 + Thiocysteine  (cytosol)
   Genes: BCPNCO_00570 or BCPNCO_02180 or BCPNCO_02185 or BCPNCO_04915 or BCPNCO_14250

4. Selenomethionine methanethiol-lyase (deaminating) (rxn03263_c0), EC 4.4.1.11
   H2O + Selenomethionine <=> NH3 + 2-Oxobutyrate + Methaneselenol  (cytosol)
   Genes: BCPNCO_00570 or BCPNCO_02180 or BCPNCO_02185 or BCPNCO_04915 or BCPNCO_14250

5. Selenocystathionine Lysteine-lyase (deaminating) (rxn03374_c0), EC 4.4.1.1, 4.2.1.15
   H2O + Selenocystathionine <=> NH3 + 2-Oxobutyrate + Selenocysteine  (cytosol)
   Genes: BCPNCO_02180

6. 2-Aminobut-2-enoate aminohydrolase (spontaneous) (rxn14167_c0), EC 4.4.1.2
   H2O + 2-Aminobut-2-enoate => NH3 + 2-Oxobutyrate  (cytosol)
   Genes: BCPNCO_00570 or BCPNCO_02180 or BCPNCO_02185 or BCPNCO_04915 or BCPNCO_14250

Genes: BCPNCO_00570, BCPNCO_02180, BCPNCO_02185, BCPNCO_04915, BCPNCO_14250